Achromobacter xylosoxidans GCA_014353695.1 (cristalzucsd/Achromobacter_xylosoxidans): Histidine metabolism
Organism: Achromobacter xylosoxidans
14 reactions and 18 genes.
The model file names no subsystems; reactions are grouped by the subsystem or pathway that their identifiers have in BiGG, VMH, KEGG or MetaCyc, so a group may be only a fragment of its pathway.

reaction | equation | compartment | EC | gene rule | PMID
PRPPS: Phosphoribosylpyrophosphate synthetase | Alpha-D-Ribose 5-phosphate + ATP <=> H+ + 5-Phospho-alpha-D-ribose 1-diphosphate + AMP | cytoplasm | 2.7.6.1 | G_MBD0867704__46__1 | -
ATPPRT: ATP phosphoribosyltransferase | ATP + 5-Phospho-alpha-D-ribose 1-diphosphate => 1-(5-Phosphoribosyl)-ATP + Diphosphate | cytoplasm | 2.4.2.17 | G_MBD0870766__46__1 and G_MBD0870456__46__1 | -
PRATPP: Phosphoribosyl-ATP pyrophosphatase | 1-(5-Phosphoribosyl)-ATP + H2O => 1-(5-Phosphoribosyl)-AMP + H+ + Diphosphate | cytoplasm | 3.6.1.31 | G_MBD0870758__46__1 | -
PRAMPC: Phosphoribosyl-AMP cyclohydrolase | 1-(5-Phosphoribosyl)-AMP + H2O => 1-(5-Phosphoribosyl)-5-[(5-phosphoribosylamino)methylideneamino]imidazole-4-carboxamide | cytoplasm | 3.5.4.19 | G_MBD0870759__46__1 | -
PRMICI: 1-(5-phosphoribosyl)-5-[(5-phosphoribosylamino)methylideneamino)imidazole-4-carboxamide isomerase | 1-(5-Phosphoribosyl)-5-[(5-phosphoribosylamino)methylideneamino]imidazole-4-carboxamide <=> 5-[(5-phospho-1-deoxyribulos-1-ylamino)methylideneamino]-1-(5-phosphoribosyl)imidazole-4-carboxamide | cytoplasm | 5.3.1.16 | G_MBD0870761__46__1 | -
IG3PS: Imidazole-glycerol-3-phosphate synthase | L-Glutamine + 5-[(5-phospho-1-deoxyribulos-1-ylamino)methylideneamino]-1-(5-phosphoribosyl)imidazole-4-carboxamide => H+ + 5-Amino-1-(5-Phospho-D-ribosyl)imidazole-4-carboxamide + D-erythro-1-(Imidazol-4-yl)glycerol 3-phosphate + L-Glutamate | cytoplasm | 4.1.3.-, 2.4.2.- | G_MBD0870762__46__1 and G_MBD0870760__46__1 | -
IGPDH: Imidazoleglycerol-phosphate dehydratase | D-erythro-1-(Imidazol-4-yl)glycerol 3-phosphate => 3-(Imidazol-4-yl)-2-oxopropyl phosphate + H2O | cytoplasm | 4.2.1.19 | G_MBD0870763__46__1 | -
HSTPT: Histidinol-phosphate transaminase | L-Glutamate + 3-(Imidazol-4-yl)-2-oxopropyl phosphate => 2-Oxoglutarate + L-Histidinol phosphate | cytoplasm | 2.6.1.9 | G_MBD0870764__46__1 or G_MBD0870461__46__1 | -
HISTP: Histidinol-phosphatase | L-Histidinol phosphate + H2O => Phosphate + L-Histidinol | cytoplasm | 3.1.3.15 | G_MBD0869518__46__1 or G_MBD0869822__46__1 | -
HISTD: Histidinol dehydrogenase | 2 NAD+ + H2O + L-Histidinol => 3 H+ + L-Histidine + 2 NADH | cytoplasm | 1.1.1.23 | G_MBD0870765__46__1 | -
HISDr: Histidase r | L-Histidine => Ammonium + Urocanate | cytoplasm | 4.3.1.3 | G_MBD0869324__46__1 | -
URCN: Urocanase | H2O + Urocanate => 4-Imidazolone-5-propanoate | cytoplasm | 4.2.1.49 | G_MBD0869322__46__1 | -
4IZ5PPH: 4 Imidazolone 5 propanoate propionase | H2O + 4-Imidazolone-5-propanoate => N-Formimino-L-glutamate | cytoplasm | - | G_MBD0869325__46__1 | -
NFLGLNH: N Formimino L glutamate formiminohydrolase | H2O + N-Formimino-L-glutamate => L-Glutamate + Formamide | cytoplasm | - | G_MBD0872202__46__1 | -